One subsystem of BC (cumbof/muODE), a genome-scale metabolic model of an organism or community that the file does not name: 3 reactions and 5 genes.

reaction | equation | compartment | EC | gene rule | PMID
Malonyl-CoA:[acyl-carrier-protein] S-malonyltransferase | Malonyl-CoA + ACP → CoA + Malonyl-acyl-carrierprotein- | cytosol | 2.3.1.85, 2.3.1.86 | CP022412_2_1114 or CP022412_2_2618 or CP022412_2_421 or CP022412_2_980 | -
malonyl-[acyl-carrier-protein] carboxy-lyase | H+ + Malonyl-acyl-carrierprotein- → CO2 + Acetyl-ACP | cytosol | 2.3.1.-, 2.3.1.41, 4.1.1.- | - | -
dTDP-4-amino-4,6-dideoxy-D-glucose acetyltransferase | Acetyl-CoA + dTDP-4-amino-4,6-dideoxy-D-galactose → H+ + CoA + dTDP-4-acetamido-4,6-dideoxy-D-galactose | cytosol | 4.6.1.12 | CP022412_2_1202 or CP022412_2_2618 | -

Subsystem: mupirocin biosynthesis